GCA_900447045.1 (dienerlab/2026_strain_course): 8-amino-7-oxononanoate biosynthesis I
Organism: an organism or community that the file does not name
75 reactions and 5 genes.

- H+ + NADH + (2E)-Dodecenoyl-[acp] → NAD + Dodecanoyl-ACP in the cytosol. Dodecanoyl-[acyl-carrier protein]:malonyl-CoA C-acyltransferase(decarboxylating, oxoacyl- and enoyl-reducing) (EC 1.3.1.9), encoded by UAWH01000016_1_194.
- H+ + Dodecanoyl-ACP + Malonyl-acyl-carrierprotein- → CO2 + 3-oxotetradecanoyl-acp + ACP in the cytosol. dodecanoyl-[acyl-carrier-protein]:malonyl-[acyl-carrier-protein] C-acyltransferase (decarboxylating) (EC 2.3.1.179, 2.3.1.41), encoded by UAWH01000016_1_191 or UAWH01000016_1_192 or UAWH01000016_1_196.
- NADP + HMA ⇌ H+ + NADPH + 3-oxotetradecanoyl-acp in the cytosol. (3R)-3-Hydroxytetradecanoyl-[acyl-carrier-protein]:NADP+ oxidoreductase (EC 1.1.1.100), encoded by UAWH01000016_1_192.
- (R)-3-Hydroxybutanoyl-[acyl-carrier protein] → H2O + But-2-enoyl-[acyl-carrier protein] in the cytosol. (3R)-3-Hydroxybutanoyl-[acyl-carrier-protein] hydro-lyase (EC 4.2.1.59), encoded by UAWH01000016_1_189.
- H+ + NADH + But-2-enoyl-[acyl-carrier protein] → NAD + Butyryl-ACP in the cytosol. Butyryl-[acyl-carrier protein]:malonyl-CoA C-acyltransferase(decarboxylating, oxoacyl- and enoyl-reducing) (EC 1.3.1.9), encoded by UAWH01000016_1_194.
- H+ + Butyryl-ACP + Malonyl-acyl-carrierprotein- → CO2 + 3-Oxohexanoyl-[acp] + ACP in the cytosol. butyryl-[acyl-carrier protein]:malonyl-[acyl-carrier-protein] C-acyltransferase (decarboxylating) (EC 2.3.1.179, 2.3.1.41), encoded by UAWH01000016_1_191 or UAWH01000016_1_192 or UAWH01000016_1_196.
- NADP + D-3-Hydroxyhexanoyl-[acp] ⇌ H+ + NADPH + 3-Oxohexanoyl-[acp] in the cytosol. (3R)-3-Hydroxyhexanoyl-[acyl-carrier-protein]:NADP+ oxidoreductase (EC 1.1.1.100), encoded by UAWH01000016_1_192.
- (R)-3-Hydroxyacyl-[acyl-carrier protein] ⇌ H2O + But-2-enoyl-[acyl-carrier protein] in the cytosol. 3-hydroxyacyl-[acyl-carrier-protein] dehydratase (n-C4:0) (EC 4.2.1.59), encoded by UAWH01000016_1_189.
- D-3-Hydroxyhexanoyl-[acp] ⇌ H2O + (2E)-Hexenoyl-[acp] in the cytosol. (3R)-3-Hydroxybutanoyl-[acyl-carrier-protein] hydro-lyase (EC 4.2.1.59), encoded by UAWH01000016_1_189 or UAWH01000016_1_192.
- H+ + NADH + (2E)-Hexenoyl-[acp] → NAD + Hexanoyl-ACP in the cytosol. Hexanoyl-[acyl-carrier protein]:malonyl-CoA C-acyltransferase(decarboxylating, oxoacyl- and enoyl-reducing) (EC 1.3.1.9), encoded by UAWH01000016_1_194.
- H+ + Hexanoyl-ACP + Malonyl-acyl-carrierprotein- → CO2 + 3-oxooctanoyl-acp + ACP in the cytosol. hexanoyl-[acyl-carrier protein]:malonyl-[acyl-carrier-protein] C-acyltransferase (decarboxylating) (EC 2.3.1.179, 2.3.1.41), encoded by UAWH01000016_1_191 or UAWH01000016_1_192 or UAWH01000016_1_196.
- NADP + (R)-3-Hydroxyoctanoyl-[acyl-carrier protein] ⇌ H+ + NADPH + 3-oxooctanoyl-acp in the cytosol. (3R)-3-Hydroxyoctanoyl-[acyl-carrier-protein]:NADP+ oxidoreductase (EC 1.1.1.100), encoded by UAWH01000016_1_192.
- R-3-hydroxypalmitoyl-acyl-carrierprotein- ⇌ H2O + (2E)-Hexadecenoyl-[acp] in the cytosol. (3R)-3-Hydroxypalmitoyl-[acyl-carrier-protein] hydro-lyase (EC 4.2.1.59), encoded by UAWH01000016_1_189 or UAWH01000016_1_192.
- H+ + NADH + (2E)-Hexadecenoyl-[acp] → NAD + hexadecanoyl-acp in the cytosol. Hexadecanoyl-[acyl-carrier protein]:malonyl-CoA C-acyltransferase(decarboxylating, oxoacyl- and enoyl-reducing) (EC 1.3.1.9), encoded by UAWH01000016_1_194.
- H+ + NADH + (2E)-Hexadecenoyl-[acp] → NAD + Palmitoyl-ACP in the cytosol. trans hexadecenoyl-[acp] reductase (EC 1.3.1.9), encoded by UAWH01000016_1_194.
- H+ + Malonyl-acyl-carrierprotein- + Palmitoyl-ACP → CO2 + ACP + 3-Oxooctadecanoyl-[acyl-carrier protein] in the cytosol. 3-oxoacyl-[acyl-carrier-protein] synthase (n-C18:0) (EC 2.3.1.179, 2.3.1.41), encoded by UAWH01000016_1_191.
- H+ + NADPH + 3-Oxooctadecanoyl-[acyl-carrier protein] ⇌ NADP + R-3-Hydroxyoctadecanoyl-acyl-carrierprotein- in the cytosol. 3-oxoacyl-[acyl-carrier-protein] reductase (n-C18:0) (EC 1.1.1.100), encoded by UAWH01000016_1_192.
- R-3-Hydroxyoctadecanoyl-acyl-carrierprotein- → H2O + trans-octadec-2-enoyl-[acyl-carrier protein] in the cytosol. 3-hydroxyacyl-[acyl-carrier-protein] dehydratase (n-C18:0) (EC 4.2.1.59), encoded by UAWH01000016_1_189.
- (R)-3-Hydroxyoctanoyl-[acyl-carrier protein] → H2O + (2E)-Octenoyl-[acp] in the cytosol. (3R)-3-Hydroxybutanoyl-[acyl-carrier-protein] hydro-lyase (EC 4.2.1.59), encoded by UAWH01000016_1_189 or UAWH01000016_1_192.
- H+ + NADH + (2E)-Octenoyl-[acp] → NAD + Octanoyl-ACP in the cytosol. Octanoyl-[acyl-carrier protein]:malonyl-CoA C-acyltransferase(decarboxylating, oxoacyl- and enoyl-reducing) (EC 1.3.1.9), encoded by UAWH01000016_1_194.
- H+ + Octanoyl-ACP + Malonyl-acyl-carrierprotein- → CO2 + 3-oxodecanoyl-acp + ACP in the cytosol. Octanoyl-[acyl-carrier protein]:malonyl-[acyl-carrier-protein] C-acyltransferase (decarboxylating) (EC 2.3.1.179, 2.3.1.41), encoded by UAWH01000016_1_191 or UAWH01000016_1_192 or UAWH01000016_1_196.
- H+ + NADPH + 3-oxodecanoyl-acp → NADP + (R)-3-Hydroxydecanoyl-[acyl-carrier protein] in the cytosol. (3R)-3-Hydroxydecanoyl-[acyl-carrier-protein]:NADP+ oxidoreductase (EC 1.1.1.100), encoded by UAWH01000016_1_192.
- (R)-3-Hydroxydecanoyl-[acyl-carrier protein] ⇌ H2O + (2E)-Decenoyl-[acp] in the cytosol. (3R)-3-Hydroxybutanoyl-[acyl-carrier-protein] hydro-lyase (EC 4.2.1.59), encoded by UAWH01000016_1_189 or UAWH01000016_1_192.
- H+ + NADH + (2E)-Decenoyl-[acp] → NAD + Decanoyl-ACP in the cytosol. Decanoyl-[acyl-carrier protein]:malonyl-CoA C-acyltransferase(decarboxylating, oxoacyl- and enoyl-reducing) (EC 1.3.1.9), encoded by UAWH01000016_1_194.
- H+ + Decanoyl-ACP + Malonyl-acyl-carrierprotein- → CO2 + 3-oxododecanoyl-acp + ACP in the cytosol. Decanoyl-[acyl-carrier protein]:malonyl-[acyl-carrier-protein] C-acyltransferase (decarboxylating) (EC 2.3.1.179, 2.3.1.41), encoded by UAWH01000016_1_191 or UAWH01000016_1_192 or UAWH01000016_1_196.
- NADP + D-3-Hydroxydodecanoyl-[acp] ⇌ H+ + NADPH + 3-oxododecanoyl-acp in the cytosol. (3R)-3-Hydroxydodecanoyl-[acyl-carrier-protein]:NADP+ oxidoreductase (EC 1.1.1.100), encoded by UAWH01000016_1_192.
- HMA ⇌ H2O + (2E)-Tetradecenoyl-[acp] in the cytosol. (3R)-3-Hydroxypalmitoyl-[acyl-carrier-protein] hydro-lyase (EC 4.2.1.59), encoded by UAWH01000016_1_189 or UAWH01000016_1_192.
- H+ + NADH + (2E)-Tetradecenoyl-[acp] → NAD + Myristoyl-ACP in the cytosol. Tetradecanoyl-[acyl-carrier protein]:malonyl-CoA C-acyltransferase(decarboxylating, oxoacyl- and enoyl-reducing) (EC 1.3.1.9), encoded by UAWH01000016_1_194.
- H+ + Myristoyl-ACP + Malonyl-acyl-carrierprotein- → CO2 + 3-oxohexadecanoyl-acp + ACP in the cytosol. Tetradecanoyl-[acyl-carrier protein]:malonyl-[acyl-carrier-protein] C-acyltransferase (decarboxylating) (EC 2.3.1.179, 2.3.1.41), encoded by UAWH01000016_1_191 or UAWH01000016_1_192 or UAWH01000016_1_196.
- NADP + R-3-hydroxypalmitoyl-acyl-carrierprotein- ⇌ H+ + NADPH + 3-oxohexadecanoyl-acp in the cytosol. (3R)-3-Hydroxypalmitoyl-[acyl-carrier-protein]:NADP+ oxidoreductase (EC 1.1.1.100), encoded by UAWH01000016_1_192.
- NADP + (R)-3-Hydroxybutanoyl-[acyl-carrier protein] ⇌ H+ + NADPH + Acetoacetyl-ACP in the cytosol. (3R)-3-Hydroxybutanoyl-[acyl-carrier protein]:NADP+ oxidoreductase (EC 1.1.1.100), encoded by UAWH01000016_1_192.
- H+ + Malonyl-acyl-carrierprotein- + Acetyl-ACP → CO2 + Acetoacetyl-ACP + ACP in the cytosol. Acyl-[acyl-carrier-protein]:malonyl-[acyl-carrier-protein] C-acyltransferase (decarboxylating) (EC 2.3.1.179, 2.3.1.41), encoded by UAWH01000016_1_191 or UAWH01000016_1_192 or UAWH01000016_1_196.
- H+ + NADPH + 4-methyl-3-oxo-hexanoyl-ACP ⇌ NADP + 4-methyl-3-hydroxy-hexanoyl-ACP in the cytosol. 4-methyl-3-oxo-hexanoyl-ACP:NADP+ oxidoreductase (EC 1.1.1.100), encoded by UAWH01000016_1_192.
- H+ + NADPH + 6-methyl-3-oxo-octanoyl-ACP ⇌ NADP + 6-methyl-3-hydroxy-octanoyl-ACP in the cytosol. 6-methyl-3-oxo-octanoyl-ACP:NADP+ oxidoreductase (EC 1.1.1.100), encoded by UAWH01000016_1_192.
- H+ + NADPH + 8-methyl-3-oxo-decanoyl-ACP ⇌ NADP + 8-methyl-3-hydroxy-decanoyl-ACP in the cytosol. 8-methyl-3-oxo-decanoyl-ACP:NADP+ oxidoreductase (EC 1.1.1.100), encoded by UAWH01000016_1_192.
- H+ + NADPH + 10-methyl-3-oxo-dodecanoyl-ACP ⇌ NADP + 10-methyl-3-hydroxy-dodecanoyl-ACP in the cytosol. 10-methyl-3-oxo-dodecanoyl-ACP:NADP+ oxidoreductase (EC 1.1.1.100), encoded by UAWH01000016_1_192.
- H+ + NADPH + 12-methyl-3-oxo-tetra-decanoyl-ACP ⇌ NADP + 12-methyl-3-hydroxy-tetra-decanoyl-ACP in the cytosol. 12-methyl-3-oxo-tetra-decanoyl-ACP:NADP+ oxidoreductase (EC 1.1.1.100), encoded by UAWH01000016_1_192.
- H+ + NADPH + 14-methyl-3-oxo-hexa-decanoyl-ACP ⇌ NADP + 14-methyl-3-hydroxy-hexa-decanoyl-ACP in the cytosol. 14-methyl-3-oxo-hexa-decanoyl-ACP:NADP+ oxidoreductase (EC 1.1.1.100), encoded by UAWH01000016_1_192.
- H+ + NADPH + 5-methyl-3-oxo-hexanoyl-ACP ⇌ NADP + 5-methyl-3-hydroxy-hexanoyl-ACP in the cytosol. 5-methyl-3-oxo-hexanoyl-ACP:NADP+ oxidoreductase (EC 1.1.1.100), encoded by UAWH01000016_1_192.
- H+ + NADPH + 7-methyl-3-oxo-octanoyl-ACP ⇌ NADP + 7-methyl-3-hydroxy-octanoyl-ACP in the cytosol. 7-methyl-3-oxo-octanoyl-ACP:NADP+ oxidoreductase (EC 1.1.1.100), encoded by UAWH01000016_1_192.
- H+ + NADPH + 9-methyl-3-oxo-decanoyl-ACP ⇌ NADP + 9-methyl-3-hydroxy-decanoyl-ACP in the cytosol. 9-methyl-3-oxo-decanoyl-ACP:NADP+ oxidoreductase (EC 1.1.1.100), encoded by UAWH01000016_1_192.
- H+ + NADPH + 11-methyl-3-oxo-dodecanoyl-ACP ⇌ NADP + 11-methyl-3-hydroxy-dodecanoyl-ACP in the cytosol. 11-methyl-3-oxo-dodecanoyl-ACP:NADP+ oxidoreductase (EC 1.1.1.100), encoded by UAWH01000016_1_192.
- H+ + NADPH + 13-methyl-3-oxo-tetra-decanoyl-ACP ⇌ NADP + 13-methyl-3-hydroxy-tetra-decanoyl-ACP in the cytosol. 13-methyl-3-oxo-tetra-decanoyl-ACP:NADP+ oxidoreductase (EC 1.1.1.100), encoded by UAWH01000016_1_192.
- H+ + NADPH + 15-methyl-3-oxo-hexa-decanoyl-ACP ⇌ NADP + 15-methyl-3-hydroxy-hexa-decanoyl-ACP in the cytosol. 15-methyl-3-oxo-hexa-decanoyl-ACP:NADP+ oxidoreductase (EC 1.1.1.100), encoded by UAWH01000016_1_192.
- H+ + NADPH + 4-methyl-3-oxo-pentanoyl-ACP ⇌ NADP + 4-methyl-3-hydroxy-pentanoyl-ACP in the cytosol. 4-methyl-3-oxo-pentanoyl-ACP:NADP+ oxidoreductase (EC 1.1.1.100), encoded by UAWH01000016_1_192.
- H+ + NADPH + 6-methyl-3-oxo-heptanoyl-ACP ⇌ NADP + 6-methyl-3-hydroxy-heptanoyl-ACP in the cytosol. 6-methyl-3-oxo-heptanoyl-ACP:NADP+ oxidoreductase (EC 1.1.1.100), encoded by UAWH01000016_1_192.
- H+ + NADPH + 8-methyl-3-oxo-nonanoyl-ACP ⇌ NADP + 8-methyl-3-hydroxy-nonanoyl-ACP in the cytosol. 8-methyl-3-oxo-nonanoyl-ACP:NADP+ oxidoreductase (EC 1.1.1.100), encoded by UAWH01000016_1_192.
- H+ + NADPH + 10-methyl-3-oxo-undecanoyl-ACP ⇌ NADP + 10-methyl-3-hydroxy-undecanoyl-ACP in the cytosol. 10-methyl-3-oxo-undecanoyl-ACP:NADP+ oxidoreductase (EC 1.1.1.100), encoded by UAWH01000016_1_192.
- H+ + NADPH + 12-methyl-3-oxo-tridecanoyl-ACP ⇌ NADP + 12-methyl-3-hydroxy-tridecanoyl-ACP in the cytosol. 12-methyl-3-oxo-tridecanoyl-ACP:NADP+ oxidoreductase (EC 1.1.1.100), encoded by UAWH01000016_1_192.
- H+ + NADPH + 14-methyl-3-oxo-pentadecanoyl-ACP ⇌ NADP + 14-methyl-3-hydroxy-pentadecanoyl-ACP in the cytosol. 14-methyl-3-oxo-pentadecanoyl-ACP:NADP+ oxidoreductase (EC 1.1.1.100), encoded by UAWH01000016_1_192.
- H+ + NADPH + 3-Oxooctodecanoyl-ACP ⇌ NADP + 3-Hydroxyoctodecanoyl-ACP in the cytosol. 3-Hydroxyoctodecanoyl-ACP:NADP+ oxidoreductase (EC 1.1.1.100), encoded by UAWH01000016_1_192.
- H+ + NADH + trans-2,3-Dehydroacyl-[acyl-carrier protein] → NAD + Acyl-[acyl-carrier protein] in the cytosol. acyl-[acyl-carrier-protein]:NAD+ oxidoreductase (EC 1.3.1.9), encoded by UAWH01000016_1_194.
- R-3-hydroxypalmitoyl-acyl-carrierprotein- ⇌ H2O + 2-Hexadecenoyl-[acyl-carrier protein] in the cytosol. (3R)-3-Hydroxypalmitoyl-[acyl-carrier protein] hydro-lyase (EC 4.2.1.59), encoded by UAWH01000016_1_189.
- H+ + NADH + (2E)-Octadecenoyl-[acp] → NAD + Stearoyl-[acyl-carrier protein] in the cytosol. rxn07579 (EC 1.3.1.9), encoded by UAWH01000016_1_194.
- H+ + Malonyl-acyl-carrierprotein- + cis-dec-3-enoyl-[acyl-carrier protein] → CO2 + ACP + 3-oxo-cis-dodec-5-enoyl-[acyl-carrier protein] in the cytosol. 3-oxoacyl-[acyl-carrier-protein] synthase (n-C12:1) (EC 2.3.1.179, 2.3.1.41), encoded by UAWH01000016_1_191.
- H+ + NADPH + 3-oxo-cis-dodec-5-enoyl-[acyl-carrier protein] ⇌ NADP + (R)-3-hydroxy-cis-dodec-5-enoyl-[acyl-carrier protein] in the cytosol. 3-oxoacyl-[acyl-carrier-protein] reductase (n-C12:1) (EC 1.1.1.100), encoded by UAWH01000016_1_192.
- (R)-3-hydroxy-cis-dodec-5-enoyl-[acyl-carrier protein] → H2O + trans-3-cis-5-dodecenoyl-[acyl-carrier protein] in the cytosol. 3-hydroxyacyl-[acyl-carrier-protein] dehydratase (n-C12:1) (EC 4.2.1.59), encoded by UAWH01000016_1_189.
- H+ + NADH + trans-3-cis-5-dodecenoyl-[acyl-carrier protein] ⇌ NAD + cis-dodec-5-enoyl-[acyl-carrier protein] in the cytosol. enoyl-[acyl-carrier-protein] reductase (NADH) (n-C12:1) (EC 1.3.1.9), encoded by UAWH01000016_1_194.
- H+ + Malonyl-acyl-carrierprotein- + cis-dodec-5-enoyl-[acyl-carrier protein] → CO2 + ACP + 3-oxo-cis-myristol-7-eoyl-[acyl-carrier protein] in the cytosol. 3-oxoacyl-[acyl-carrier-protein] synthase (n-C14:1) (EC 2.3.1.179, 2.3.1.41), encoded by UAWH01000016_1_191.
- H+ + NADPH + 3-oxo-cis-myristol-7-eoyl-[acyl-carrier protein] ⇌ NADP + (R)-3-hydroxy-cis-myristol-7-eoyl-[acyl-carrier protein] in the cytosol. 3-oxoacyl-[acyl-carrier-protein] reductase (n-C14:1) (EC 1.1.1.100), encoded by UAWH01000016_1_192.
- (R)-3-hydroxy-cis-myristol-7-eoyl-[acyl-carrier protein] → H2O + trans-3-cis-7-myristoleoyl-[acyl-carrier protein] in the cytosol. 3-hydroxyacyl-[acyl-carrier-protein] dehydratase (n-C14:1) (EC 4.2.1.59), encoded by UAWH01000016_1_189.
- H+ + NADH + trans-3-cis-7-myristoleoyl-[acyl-carrier protein] ⇌ NAD + Tetradecenoyl-ACP in the cytosol. enoyl-[acyl-carrier-protein] reductase (NADH) (n-C14:1) (EC 1.3.1.9), encoded by UAWH01000016_1_194.
- H+ + Malonyl-acyl-carrierprotein- + Tetradecenoyl-ACP → CO2 + ACP + 3-oxo-cis-palm-9-eoyl-[acyl-carrier protein] in the cytosol. 3-oxoacyl-[acyl-carrier-protein] synthase (n-C16:1) (EC 2.3.1.179, 2.3.1.41), encoded by UAWH01000016_1_191.
- H+ + NADPH + 3-oxo-cis-palm-9-eoyl-[acyl-carrier protein] ⇌ NADP + (R)-3-hydroxy-cis-palm-9-eoyl-[acyl-carrier protein] in the cytosol. 3-oxoacyl-[acyl-carrier-protein] reductase (n-C16:1) (EC 1.1.1.100), encoded by UAWH01000016_1_192.
- (R)-3-hydroxy-cis-palm-9-eoyl-[acyl-carrier protein] → H2O + trans-3-cis-9-palmitoleoyl-[acyl-carrier protein] in the cytosol. 3-hydroxyacyl-[acyl-carrier-protein] dehydratase (n-C16:1) (EC 4.2.1.59), encoded by UAWH01000016_1_189.
- H+ + NADH + trans-3-cis-9-palmitoleoyl-[acyl-carrier protein] ⇌ NAD + Hexadecenoyl-ACP in the cytosol. enoyl-[acyl-carrier-protein] reductase (NADH) (n-C16:1) (EC 1.3.1.9), encoded by UAWH01000016_1_194.
- H+ + Malonyl-acyl-carrierprotein- + Hexadecenoyl-ACP → CO2 + ACP + 3-oxo-cis-vacc-11-enoyl-[acyl-carrier protein] in the cytosol. 3-oxoacyl-[acyl-carrier-protein] synthase (n-C18:1) (EC 2.3.1.179, 2.3.1.41), encoded by UAWH01000016_1_191.
- H+ + NADPH + 3-oxo-cis-vacc-11-enoyl-[acyl-carrier protein] ⇌ NADP + (R)-3-hydroxy-cis-vacc-11-enoyl-[acyl-carrier protein] in the cytosol. 3-oxoacyl-[acyl-carrier-protein] reductase (n-C18:1) (EC 1.1.1.100), encoded by UAWH01000016_1_192.
- (R)-3-hydroxy-cis-vacc-11-enoyl-[acyl-carrier protein] → H2O + trans-3-cis-11-vacceoyl-[acyl-carrier protein] in the cytosol. 3-hydroxyacyl-[acyl-carrier-protein] dehydratase (n-C18:1) (EC 4.2.1.59), encoded by UAWH01000016_1_189.
- H+ + NADH + trans-3-cis-11-vacceoyl-[acyl-carrier protein] ⇌ NAD + Octadecenoyl-ACP in the cytosol. enoyl-[acyl-carrier-protein] reductase (NADH) (n-C18:1) (EC 1.3.1.9), encoded by UAWH01000016_1_194.
- 12 H+ + 8 NADPH + 4 Malonyl-acyl-carrierprotein- + Iso-C6:0 ACP → 4 H2O + 4 CO2 + 8 NADP + 4 ACP + Iso-C14:0 ACP in the cytosol. b-ketoacyl synthetase (Iso-C14:0) (EC 2.3.1.179, 2.3.1.41), encoded by UAWH01000016_1_191.
- 12 H+ + 8 NADPH + 4 Malonyl-acyl-carrierprotein- + Iso-C7:0 ACP → 4 H2O + 4 CO2 + 8 NADP + 4 ACP + iso-C15:0 ACP in the cytosol. b-ketoacyl synthetase (Iso-C15:0) (EC 2.3.1.179, 2.3.1.41), encoded by UAWH01000016_1_191.
- 15 H+ + 10 NADPH + 5 Malonyl-acyl-carrierprotein- + Fatty Acid (n-C5:0 ACP) → 5 H2O + 5 CO2 + 10 NADP + 5 ACP + pentadecanoyl-ACP (n-C15:0ACP) in the cytosol. b-ketoacyl synthetase (C15:0) (EC 2.3.1.179, 2.3.1.41), encoded by UAWH01000016_1_191.
- 15 H+ + 10 NADPH + 5 Malonyl-acyl-carrierprotein- + Iso-C6:0 ACP → 5 H2O + 5 CO2 + 10 NADP + 5 ACP + Iso-C16:0 ACP in the cytosol. b-ketoacyl synthetase (Iso-C16:0) (EC 2.3.1.179, 2.3.1.41), encoded by UAWH01000016_1_191.
- 18 H+ + 12 NADPH + 6 Malonyl-acyl-carrierprotein- + Fatty Acid (n-C5:0 ACP) → 6 H2O + 6 CO2 + 12 NADP + 6 ACP + heptadecanoyl-ACP (n-C17:0ACP) in the cytosol. b-ketoacyl synthetase (C17:0) (EC 2.3.1.179, 2.3.1.41), encoded by UAWH01000016_1_191.